Path2Models BMID000000141511: Phenylpropanoid biosynthesis
Organism: Lactococcus lactis subsp. cremoris (strain MG1363)
1 reaction and 2 genes.
The model assigns no subsystems; reactions are grouped by the KEGG pathway of their KEGG reaction, so a group may be only a fragment of its pathway. Arrows are two-way because the pipeline did not curate directions.

- H2O + cis-beta-D-glucosyl-2-hydroxycinnamate <=> cis-2-coumarate + D-glucopyranose in the intracellular. beta-D-Glucosyl-2-coumarinate glucohydrolase (EC 3.2.1.21), encoded by llmg_1004 or llmg_1456.